Transport reactions in Homo sapiens (part 10 of 13)
Subsystem of HealthyGEM (ssbio/Alveolar-Macrophage), a genome-scale metabolic model of Homo sapiens. It holds 2501 reactions and 430 genes.

- H+ [extracellular] + Glycylsarcosine [extracellular] => H+ [cytosol] + Glycylsarcosine [cytosol]. Transport of Glycylsarcosine by the Apical Pept1 Amino Acid Transporters, encoded by SLC15A1. PMID 7858848, 14965252, 14977407, 10330047.
- H+ [lysosome] + histidine [lysosome] => H+ [cytosol] + histidine [cytosol]. Transport of L-Histidine by Hpt3 Or Hpt4 Peptide Transporters, encoded by SLC15A3. PMID 16289537, 12905028, 17681807.
- H+ [extracellular] + Leucyl-Glycine [extracellular] => H+ [cytosol] + Leucyl-Glycine [cytosol]. Transport of Leucylglycine by the Apical Pept1 Amino Acid Transporters, encoded by SLC15A1. PMID 7858848, 14965252, 14977407, 10330047.
- H+ [extracellular] + Leucylleucine [extracellular] => H+ [cytosol] + Leucylleucine [cytosol]. Transport of Leucylleucine by the Apical Pept1 Amino Acid Transporters, encoded by SLC15A1. PMID 7858848, 14965252, 14977407, 10330047.
- 2 palmitoyl-CoA [cytosol] <=> 2 palmitoyl-CoA [endoplasmic reticulum]. Transport of Palmitoyl Coenzyme A, encoded by FABP1. PMID 9555061, 18511927, 9054409, 9082452, 19019918. https://doi.org/doi:10.7282/T3VX0GPX
- H+ [extracellular] + L-Prolinylglycine [extracellular] => H+ [cytosol] + L-Prolinylglycine [cytosol]. Transport of Prolylglycine by the Apical Pept1 Amino Acid Transporters, encoded by SLC15A1. PMID 7858848, 14965252, 14977407, 10330047.
- H+ [extracellular] + taurine [extracellular] => H+ [cytosol] + taurine [cytosol]. Transport of Taurine by Pat1, encoded by SLC36A1. PMID 19074966, 18195088, 18400692, 15345686, 17123464, 11416204.
- alpha-tocopherol [cytosol] + ATP [cytosol] + H2O [cytosol] => ADP [cytosol] + alpha-tocopherol [extracellular] + H+ [cytosol] + Pi [cytosol]. Efflux of Alpha-Tocopherol into the Lyphatics in Chylomicrons, encoded by ABCA1. PMID 15213020, 17320165.
- H2O + FMN => Pi + riboflavin in the extracellular. Acid Phosphatase (FMN), Extracellular, encoded by ALPI.
- riboflavin [cytosol] <=> riboflavin [extracellular]. MAR06505, no gene assigned.
- ubiquinone [cytosol] <=> ubiquinone [mitochondria]. Transport of Ubiquinone into Mitochondria, no gene assigned.
- L-cystathionine [extracellular] <=> L-cystathionine [cytosol]. Transport of Cystine, no gene assigned.
- ATP [cytosol] + estrone 3-sulfate [extracellular] + H2O [cytosol] => ADP [cytosol] + estrone 3-sulfate [cytosol] + H+ [cytosol] + Pi [cytosol]. Estrone-Sulphate Transport by ABCa8, encoded by ABCA8.
- ATP [cytosol] + H2O [cytosol] + heme [cytosol] => ADP [cytosol] + H+ [cytosol] + heme [extracellular] + Pi [cytosol]. Heme Transport by ABCg2, encoded by ABCG2.
- ATP [cytosol] + H2O [cytosol] + retinal [extracellular] => ADP [cytosol] + H+ [cytosol] + Pi [cytosol] + retinal [cytosol]. Vitamin Transport by ABCa4, encoded by ABCA4.
- ATP [cytosol] + H2O [cytosol] + taurocholate [extracellular] => ADP [cytosol] + H+ [cytosol] + Pi [cytosol] + taurocholate [cytosol]. Bile Acid Transport by ABCa8, encoded by ABCA8.
- ATP [cytosol] + H2O [cytosol] + riboflavin [cytosol] => ADP [cytosol] + H+ [cytosol] + Pi [cytosol] + riboflavin [extracellular]. Secretion of Riboflavin, encoded by SLC52A1 or SLC52A2. PMID 21854757, 20463145, 8504119. https://doi.org/10.1258/000456306775141713 chapter 12, page 291-292
- Na+ [cytosol] + O-propanoylcarnitine [cytosol] => Na+ [extracellular] + O-propanoylcarnitine [extracellular]. Transport of O-Propanoylcarnitine, encoded by SLC22A5.
- (6Z,9Z)-octadecadienoylcarnitine [cytosol] + Na+ [cytosol] => Na+ [extracellular] + (6Z,9Z)-octadecadienoylcarnitine [extracellular]. Transport of 6Z,9Z-Octadecadienoylcarnitine, encoded by SLC22A5.
- Na+ [cytosol] + octadecenoylcarnitine(5) [cytosol] => Na+ [extracellular] + octadecenoylcarnitine(5) [extracellular]. Transport of L-Oleoylcarnitine, encoded by SLC22A5.
- Na+ [cytosol] + stearoylcarnitine [cytosol] => Na+ [extracellular] + stearoylcarnitine [extracellular]. Transport of O-Octadecanoyl-R-Carnitine, encoded by SLC22A5.
- L-palmitoylcarnitine [cytosol] + Na+ [cytosol] => Na+ [extracellular] + L-palmitoylcarnitine [extracellular]. Transport of L-Palmitoylcarnitine, encoded by SLC22A5.
- Na+ [cytosol] + palmitoleoyl-carnitine [cytosol] => Na+ [extracellular] + palmitoleoyl-carnitine [extracellular]. Transport of Palmitoleoyl-Carnitine, encoded by SLC22A5.
- hippurate [cytosol] <=> hippurate [extracellular]. Transport of Hippurate (Benzoylglycine), Extracellular, no gene assigned.
- Na+ [cytosol] + N-acetylmethionine [cytosol] <=> Na+ [extracellular] + N-acetylmethionine [extracellular]. Transport of N-Acetylmethionine, Extracellular (EC 3.1.4.2), encoded by SLC13A3. PMID 15337171, 21554324.
- lithocholate [endoplasmic reticulum] <=> lithocholate [cytosol]. Transport of Lithocholate, Intracellular, no gene assigned.
- ATP [cytosol] + H2O [cytosol] + lithocholate [cytosol] => ADP [cytosol] + H+ [cytosol] + lithocholate [extracellular] + Pi [cytosol]. Transport of Lithocholate, Active Transport (EC 6.3.2.11), encoded by ABCB11 or ABCC3. PMID 19498215.
- lithocholate [cytosol] + Na+ [cytosol] <=> lithocholate [extracellular] + Na+ [extracellular]. Transport of Lithocholate, Sodium Symport, encoded by SLC10A1. PMID 19498215.
- lithocholate [peroxisome] <=> lithocholate [cytosol]. Transport of Lithocholate, Intracellular, no gene assigned.
- 3alpha,12alpha-dihydroxy-5beta-cholanate [cytosol] + ATP [cytosol] + H2O [cytosol] => ADP [cytosol] + H+ [cytosol] + Pi [cytosol] + 3alpha,12alpha-dihydroxy-5beta-cholanate [extracellular]. Transport of Deoxycholate, encoded by ABCB11 or ABCC3.
- ATP [cytosol] + H2O [cytosol] + taurodeoxycholate [cytosol] => ADP [cytosol] + H+ [cytosol] + Pi [cytosol] + taurodeoxycholate [extracellular]. Transport of Taurodeoxycholate, encoded by ABCB11 or ABCC3.
- ATP [cytosol] + H2O [cytosol] + 5beta-cholestane-3alpha,7alpha,12alpha,24s,25-pentol [cytosol] => ADP [cytosol] + H+ [cytosol] + Pi [cytosol] + 5beta-cholestane-3alpha,7alpha,12alpha,24s,25-pentol [extracellular]. Transport of 5Beta-Cholestane-3Alpha, 7Alpha, 12Alpha, 24S, 25-Pentol, Active Transport, encoded by ABCB11 or ABCC3.
- cortisone [endoplasmic reticulum] <=> cortisone [cytosol]. Intracellular Transport of Cortisone, no gene assigned. PMID 20649839, 16317684.
- Na+ [cytosol] + L-pipecolate [cytosol] <=> Na+ [extracellular] + L-pipecolate [extracellular]. Transport of L-Pipecolic Acid by Sodium Symport, Extracellular, no gene assigned. PMID 7464982.
- Na+ [cytosol] + L-pipecolate [cytosol] <=> L-pipecolate [peroxisome] + Na+ [peroxisome]. Transport of L-Pipecolic Acid by Sodium Symport, Intracellular, no gene assigned. PMID 7464982.
- 3 Na+ [cytosol] + N-acetyl-L-aspartate [cytosol] <=> 3 Na+ [extracellular] + N-acetyl-L-aspartate [extracellular]. Transport of N-Acetyl-L-Aspartate, no gene assigned. PMID 15836629.
- N6,N6,N6-trimethyl-L-lysine [cytosol] <=> N6,N6,N6-trimethyl-L-lysine [extracellular]. Transport of N6, N6, N6-Trimethyl-L-Lysine, Diffusion, no gene assigned.
- P-Cresol [extracellular] => P-Cresol [cytosol]. P-Cresol Uptake into the Liver, no gene assigned. PMID 21343587.
- trehalose [extracellular] <=> trehalose [cytosol]. Transport of Trehalose, Reversible, no gene assigned. PMID 12065209.
- H+ [extracellular] + Alanyl-Arginyl-Cysteine [extracellular] <=> H+ [cytosol] + Alanyl-Arginyl-Cysteine [cytosol]. Transport of AlaArgCys, Extracellular, encoded by SLC15A1 or SLC15A2.
- H+ [extracellular] + Alanyl-Arginyl-Glycine [extracellular] <=> H+ [cytosol] + Alanyl-Arginyl-Glycine [cytosol]. Transport of AlaArgGly, Extracellular, encoded by SLC15A1 or SLC15A2.
- H+ [extracellular] + Alanyl-Asparaginyl-Leucine [extracellular] <=> H+ [cytosol] + Alanyl-Asparaginyl-Leucine [cytosol]. Transport of AlaAsnLeu, Extracellular, encoded by SLC15A1 or SLC15A2.
- H+ [extracellular] + Alanyl-Glycyl-Lysine [extracellular] <=> H+ [cytosol] + Alanyl-Glycyl-Lysine [cytosol]. Transport of AlaGlyLys, Extracellular, encoded by SLC15A1 or SLC15A2.
- H+ [extracellular] + Alanyl-Histidyl-Alanine [extracellular] <=> H+ [cytosol] + Alanyl-Histidyl-Alanine [cytosol]. Transport of AlaHisAla, Extracellular, encoded by SLC15A1 or SLC15A2.
- H+ [extracellular] + Alanyl-Lysine-Threonine [extracellular] <=> H+ [cytosol] + Alanyl-Lysine-Threonine [cytosol]. Transport of AlaLysThr, Extracellular, encoded by SLC15A1 or SLC15A2.
- H+ [extracellular] + Arginyl-Alanyl-Alanine [extracellular] <=> H+ [cytosol] + Arginyl-Alanyl-Alanine [cytosol]. Transport of ArgAlaAla, Extracellular, encoded by SLC15A1 or SLC15A2.
- H+ [extracellular] + Arginyl-Alanine-Phenylalanine [extracellular] <=> H+ [cytosol] + Arginyl-Alanine-Phenylalanine [cytosol]. Transport of ArgAlaPhe, Extracellular, encoded by SLC15A1 or SLC15A2.
- H+ [extracellular] + Arginyl-Alanyl-Threonine [extracellular] <=> H+ [cytosol] + Arginyl-Alanyl-Threonine [cytosol]. Transport of ArgAlaThr, Extracellular, encoded by SLC15A1 or SLC15A2.
- H+ [extracellular] + Arginyl-Arginine [extracellular] <=> H+ [cytosol] + Arginyl-Arginine [cytosol]. Transport of ArgArg, Extracellular, encoded by SLC15A1 or SLC15A2.
- H+ [extracellular] + Arginyl-Arginyl-Lysine [extracellular] <=> H+ [cytosol] + Arginyl-Arginyl-Lysine [cytosol]. Transport of ArgArgLys, Extracellular, encoded by SLC15A1 or SLC15A2.
- H+ [extracellular] + Arginyl-Arginyl-Metheonine [extracellular] <=> H+ [cytosol] + Arginyl-Arginyl-Metheonine [cytosol]. Transport of ArgArgMet, Extracellular, encoded by SLC15A1 or SLC15A2.
- H+ [extracellular] + Arginyl-Cystinyl-Glycine [extracellular] <=> H+ [cytosol] + Arginyl-Cystinyl-Glycine [cytosol]. Transport of ArgCysGly, Extracellular, encoded by SLC15A1 or SLC15A2.
- H+ [extracellular] + Arginyl-Cystinyl-Serine [extracellular] <=> H+ [cytosol] + Arginyl-Cystinyl-Serine [cytosol]. Transport of ArgCysSer, Extracellular, encoded by SLC15A1 or SLC15A2.
- H+ [extracellular] + Arginyl-Glutamyl-Glutamate [extracellular] <=> H+ [cytosol] + Arginyl-Glutamyl-Glutamate [cytosol]. Transport of ArgGluGlu, Extracellular, encoded by SLC15A1 or SLC15A2.
- H+ [extracellular] + Arginyl-Glutamyl-Proline [extracellular] <=> H+ [cytosol] + Arginyl-Glutamyl-Proline [cytosol]. Transport of ArgGluPro, Extracellular, encoded by SLC15A1 or SLC15A2.
- H+ [extracellular] + Arginyl-Glycyl-Glycine [extracellular] <=> H+ [cytosol] + Arginyl-Glycyl-Glycine [cytosol]. Transport of ArgGlyGly, Extracellular, encoded by SLC15A1 or SLC15A2.
- H+ [extracellular] + Arginyl-Histidyl-Threonine [extracellular] <=> H+ [cytosol] + Arginyl-Histidyl-Threonine [cytosol]. Transport of ArgHisThr, Extracellular, encoded by SLC15A1 or SLC15A2.
- H+ [extracellular] + Arginyl-Leucyl-Phenylalanine [extracellular] <=> H+ [cytosol] + Arginyl-Leucyl-Phenylalanine [cytosol]. Transport of ArgLeuPhe, Extracellular, encoded by SLC15A1 or SLC15A2.
- H+ [extracellular] + Arginyl-Lysyl-Aspartate [extracellular] <=> H+ [cytosol] + Arginyl-Lysyl-Aspartate [cytosol]. Transport of ArgLysAsp, Extracellular, encoded by SLC15A1 or SLC15A2.
- H+ [extracellular] + Arginyl-Phenylalanine-Arginine [extracellular] <=> H+ [cytosol] + Arginyl-Phenylalanine-Arginine [cytosol]. Transport of ArgPheArg, Extracellular, encoded by SLC15A1 or SLC15A2.
- H+ [extracellular] + Arginyl-Prolyl-Methionine [extracellular] <=> H+ [cytosol] + Arginyl-Prolyl-Methionine [cytosol]. Transport of ArgProMet, Extracellular, encoded by SLC15A1 or SLC15A2.
- H+ [extracellular] + Arginyl-Prolyl-Threonine [extracellular] <=> H+ [cytosol] + Arginyl-Prolyl-Threonine [cytosol]. Transport of ArgProThr, Extracellular, encoded by SLC15A1 or SLC15A2.
- H+ [extracellular] + Arginyl-Seryl-Serine [extracellular] <=> H+ [cytosol] + Arginyl-Seryl-Serine [cytosol]. Transport of ArgSerSer, Extracellular, encoded by SLC15A1 or SLC15A2.
- H+ [extracellular] + Arginyl-Tyrosyl-Valine [extracellular] <=> H+ [cytosol] + Arginyl-Tyrosyl-Valine [cytosol]. Transport of ArgTyrVal, Extracellular, encoded by SLC15A1 or SLC15A2.
- H+ [extracellular] + Arginyl-Valyl-Cysteine [extracellular] <=> H+ [cytosol] + Arginyl-Valyl-Cysteine [cytosol]. Transport of ArgValCys, Extracellular, encoded by SLC15A1 or SLC15A2.
- H+ [extracellular] + Arginyl-Valyl-Tryptophan [extracellular] <=> H+ [cytosol] + Arginyl-Valyl-Tryptophan [cytosol]. Transport of ArgValTrp, Extracellular, encoded by SLC15A1 or SLC15A2.
- H+ [extracellular] + Asparaginyl-Asparaginyl-Arginine [extracellular] <=> H+ [cytosol] + Asparaginyl-Asparaginyl-Arginine [cytosol]. Transport of AsnAsnArg, Extracellular, encoded by SLC15A1 or SLC15A2.
- H+ [extracellular] + Asparaginyl-Cysteinyl-Cysteine [extracellular] <=> H+ [cytosol] + Asparaginyl-Cysteinyl-Cysteine [cytosol]. Transport of AsnCysCys, Extracellular, encoded by SLC15A1 or SLC15A2.
- H+ [extracellular] + Asparaginyl-Methionyl-Proline [extracellular] <=> H+ [cytosol] + Asparaginyl-Methionyl-Proline [cytosol]. Transport of AsnMetPro, Extracellular, encoded by SLC15A1 or SLC15A2.
- H+ [extracellular] + Asparaginyl-Phenylalanyl-Aspartate [extracellular] <=> H+ [cytosol] + Asparaginyl-Phenylalanyl-Aspartate [cytosol]. Transport of AsnPheAsp, Extracellular, encoded by SLC15A1 or SLC15A2.
- H+ [extracellular] + Asparaginyl-Phenylalanyl-Cysteine [extracellular] <=> H+ [cytosol] + Asparaginyl-Phenylalanyl-Cysteine [cytosol]. Transport of AsnPheCys, Extracellular, encoded by SLC15A1 or SLC15A2.
- H+ [extracellular] + Asparaginyl-Tyrosyl-Glycine [extracellular] <=> H+ [cytosol] + Asparaginyl-Tyrosyl-Glycine [cytosol]. Transport of AsnTyrGly, Extracellular, encoded by SLC15A1 or SLC15A2.
- H+ [extracellular] + Asparaginyl-Tyrosyl-Phenylalanine [extracellular] <=> H+ [cytosol] + Asparaginyl-Tyrosyl-Phenylalanine [cytosol]. Transport of AsnTyrPhe, Extracellular, encoded by SLC15A1 or SLC15A2.
- H+ [extracellular] + Asparaginyl-Tyrosyl-Threonine [extracellular] <=> H+ [cytosol] + Asparaginyl-Tyrosyl-Threonine [cytosol]. Transport of AsnTyrThr, Extracellular, encoded by SLC15A1 or SLC15A2.
- H+ [extracellular] + Asparaginyl-Alanyl-Arginine [extracellular] <=> H+ [cytosol] + Asparaginyl-Alanyl-Arginine [cytosol]. Transport of AspAlaArg, Extracellular, encoded by SLC15A1 or SLC15A2.
- H+ [extracellular] + Aspartyl-Asparaginyl-Glutamate [extracellular] <=> H+ [cytosol] + Aspartyl-Asparaginyl-Glutamate [cytosol]. Transport of AspAsnGlu, Extracellular, encoded by SLC15A1 or SLC15A2.
- H+ [extracellular] + Aspartyl-Glutamate [extracellular] <=> H+ [cytosol] + Aspartyl-Glutamate [cytosol]. Transport of AspGlu, Extracellular, encoded by SLC15A1 or SLC15A2.
- H+ [extracellular] + Aspartyl-Glutamyl-Proline [extracellular] <=> H+ [cytosol] + Aspartyl-Glutamyl-Proline [cytosol]. Transport of AspGluPro, Extracellular, encoded by SLC15A1 or SLC15A2.
- H+ [extracellular] + Aspartyl-Glutamyl-Tryptophan [extracellular] <=> H+ [cytosol] + Aspartyl-Glutamyl-Tryptophan [cytosol]. Transport of AspGluTrp, Extracellular, encoded by SLC15A1 or SLC15A2.
- H+ [extracellular] + Aspartyl-Histidyl-Cysteine [extracellular] <=> H+ [cytosol] + Aspartyl-Histidyl-Cysteine [cytosol]. Transport of AspHisCys, Extracellular, encoded by SLC15A1 or SLC15A2.
- H+ [extracellular] + Aspartyl-Histidyl-Proline [extracellular] <=> H+ [cytosol] + Aspartyl-Histidyl-Proline [cytosol]. Transport of AspHisPro, Extracellular, encoded by SLC15A1 or SLC15A2.
- H+ [extracellular] + Aspartyl-Lysyl-Glutamate [extracellular] <=> H+ [cytosol] + Aspartyl-Lysyl-Glutamate [cytosol]. Transport of AspLysGlu, Extracellular, encoded by SLC15A1 or SLC15A2.
- H+ [extracellular] + Aspartyl-Lysyl-Histidine [extracellular] <=> H+ [cytosol] + Aspartyl-Lysyl-Histidine [cytosol]. Transport of AspLysHis, Extracellular, encoded by SLC15A1 or SLC15A2.
- H+ [extracellular] + Aspartyl-Methionyl-Aspartate [extracellular] <=> H+ [cytosol] + Aspartyl-Methionyl-Aspartate [cytosol]. Transport of AspMetAsp, Extracellular, encoded by SLC15A1 or SLC15A2.
- H+ [extracellular] + Aspartyl-Prolyl-Lysine [extracellular] <=> H+ [cytosol] + Aspartyl-Prolyl-Lysine [cytosol]. Transport of AspProLys, Extracellular, encoded by SLC15A1 or SLC15A2.
- H+ [extracellular] + Aspartyl-Valyl-Asparagine [extracellular] <=> H+ [cytosol] + Aspartyl-Valyl-Asparagine [cytosol]. Transport of AspValAsn, Extracellular, encoded by SLC15A1 or SLC15A2.
- H+ [extracellular] + Cystyl-Asparaginyl-Methionine [extracellular] <=> H+ [cytosol] + Cystyl-Asparaginyl-Methionine [cytosol]. Transport of CysAsnMet, Extracellular, encoded by SLC15A1 or SLC15A2.
- H+ [extracellular] + Cystyl-Aspartyl-Phenylalanine [extracellular] <=> H+ [cytosol] + Cystyl-Aspartyl-Phenylalanine [cytosol]. Transport of CysAspPhe, Extracellular, encoded by SLC15A1 or SLC15A2.
- H+ [extracellular] + Cystyl-Cysteine [extracellular] <=> H+ [cytosol] + Cystyl-Cysteine [cytosol]. Transport of CysCys, Extracellular, encoded by SLC15A1 or SLC15A2.
- H+ [extracellular] + Cystyl-Glutaminyl-Methionine [extracellular] <=> H+ [cytosol] + Cystyl-Glutaminyl-Methionine [cytosol]. Transport of CysGlnMet, Extracellular, encoded by SLC15A1 or SLC15A2.
- H+ [extracellular] + Cystyl-Glutamyl-Histidine [extracellular] <=> H+ [cytosol] + Cystyl-Glutamyl-Histidine [cytosol]. Transport of CysGluHis, Extracellular, encoded by SLC15A1 or SLC15A2.
- H+ [extracellular] + Cystyl-Glutamyl-Tryptophan [extracellular] <=> H+ [cytosol] + Cystyl-Glutamyl-Tryptophan [cytosol]. Transport of CysGluTrp, Extracellular, encoded by SLC15A1 or SLC15A2.
- H+ [extracellular] + Cystyl-Leucyl-Threonine [extracellular] <=> H+ [cytosol] + Cystyl-Leucyl-Threonine [cytosol]. Transport of CysLeuThr, Extracellular, encoded by SLC15A1 or SLC15A2.
- H+ [extracellular] + Cystyl-Seryl-Methionine [extracellular] <=> H+ [cytosol] + Cystyl-Seryl-Methionine [cytosol]. Transport of CysSerMet, Extracellular, encoded by SLC15A1 or SLC15A2.
- H+ [extracellular] + Cystyl-Tyrosyl-Asparagine [extracellular] <=> H+ [cytosol] + Cystyl-Tyrosyl-Asparagine [cytosol]. Transport of CysTyrAsn, Extracellular, encoded by SLC15A1 or SLC15A2.
- H+ [extracellular] + Glutaminyl-Asparaginyl-Glutamine [extracellular] <=> H+ [cytosol] + Glutaminyl-Asparaginyl-Glutamine [cytosol]. Transport of GlnAsnGln, Extracellular, encoded by SLC15A1 or SLC15A2.
- H+ [extracellular] + Glutaminyl-Histidyl-Histidine [extracellular] <=> H+ [cytosol] + Glutaminyl-Histidyl-Histidine [cytosol]. Transport of GlnHisHis, Extracellular, encoded by SLC15A1 or SLC15A2.
- H+ [extracellular] + Glutaminyl-Histidyl-Lysine [extracellular] <=> H+ [cytosol] + Glutaminyl-Histidyl-Lysine [cytosol]. Transport of GlnHisLys, Extracellular, encoded by SLC15A1 or SLC15A2.
- H+ [extracellular] + Glutaminyl-Lysyl-Lysine [extracellular] <=> H+ [cytosol] + Glutaminyl-Lysyl-Lysine [cytosol]. Transport of GlnLysLys, Extracellular, encoded by SLC15A1 or SLC15A2.
- H+ [extracellular] + Glutaminyl-Lysyl-Tryptophan [extracellular] <=> H+ [cytosol] + Glutaminyl-Lysyl-Tryptophan [cytosol]. Transport of GlnLysTrp, Extracellular, encoded by SLC15A1 or SLC15A2.
- H+ [extracellular] + Glutaminyl-Prolyl-Glutamate [extracellular] <=> H+ [cytosol] + Glutaminyl-Prolyl-Glutamate [cytosol]. Transport of GlnProGlu, Extracellular, encoded by SLC15A1 or SLC15A2.
- H+ [extracellular] + Glutaminyl-Tryptophanyl-Glutamate [extracellular] <=> H+ [cytosol] + Glutaminyl-Tryptophanyl-Glutamate [cytosol]. Transport of GlnTrpGlu, Extracellular, encoded by SLC15A1 or SLC15A2.
- H+ [extracellular] + Glutaminyl-Tyrosyl-Leucine [extracellular] <=> H+ [cytosol] + Glutaminyl-Tyrosyl-Leucine [cytosol]. Transport of GlnTyrLeu, Extracellular, encoded by SLC15A1 or SLC15A2.
- H+ [extracellular] + Glutaminyl-Arginyl-Leucine [extracellular] <=> H+ [cytosol] + Glutaminyl-Arginyl-Leucine [cytosol]. Transport of GluArgLeu, Extracellular, encoded by SLC15A1 or SLC15A2.
- H+ [extracellular] + Glutaminyl-Asparaginyl-Leucine [extracellular] <=> H+ [cytosol] + Glutaminyl-Asparaginyl-Leucine [cytosol]. Transport of GluAsnLeu, Extracellular, encoded by SLC15A1 or SLC15A2.
- H+ [extracellular] + Glutamyl-Glutamate [extracellular] <=> H+ [cytosol] + Glutamyl-Glutamate [cytosol]. Transport of GluGlu, Extracellular, encoded by SLC15A1 or SLC15A2.
- H+ [extracellular] + Glutamyl-Isoleucyl-Lysine [extracellular] <=> H+ [cytosol] + Glutamyl-Isoleucyl-Lysine [cytosol]. Transport of GluIleLys, Extracellular, encoded by SLC15A1 or SLC15A2.
- H+ [extracellular] + Glutamyl-Leucine [extracellular] <=> H+ [cytosol] + Glutamyl-Leucine [cytosol]. Transport of GluLeu, Extracellular, encoded by SLC15A1 or SLC15A2.
- H+ [extracellular] + Glutamyl-Methionine [extracellular] <=> H+ [cytosol] + Glutamyl-Methionine [cytosol]. Transport of GluMet, Extracellular, encoded by SLC15A1 or SLC15A2.
- H+ [extracellular] + Glutamyl-Methioninyl-Histidine [extracellular] <=> H+ [cytosol] + Glutamyl-Methioninyl-Histidine [cytosol]. Transport of GluMetHis, Extracellular, encoded by SLC15A1 or SLC15A2.
- H+ [extracellular] + Glutamyl-Threonine [extracellular] <=> H+ [cytosol] + Glutamyl-Threonine [cytosol]. Transport of GluThr, Extracellular, encoded by SLC15A1 or SLC15A2.
- H+ [extracellular] + Glutamyl-Threonyl-Lysine [extracellular] <=> H+ [cytosol] + Glutamyl-Threonyl-Lysine [cytosol]. Transport of GluThrLys, Extracellular, encoded by SLC15A1 or SLC15A2.
- H+ [extracellular] + Glutamyl-Tryptophanyl-Alanine [extracellular] <=> H+ [cytosol] + Glutamyl-Tryptophanyl-Alanine [cytosol]. Transport of GluTrpAla, Extracellular, encoded by SLC15A1 or SLC15A2.
- H+ [extracellular] + Glycyl-Histidyl-Asparagine [extracellular] <=> H+ [cytosol] + Glycyl-Histidyl-Asparagine [cytosol]. Transport of GlyHisAsn, Extracellular, encoded by SLC15A1 or SLC15A2.
- H+ [extracellular] + Glycyl-Histidyl-Lysine [extracellular] <=> H+ [cytosol] + Glycyl-Histidyl-Lysine [cytosol]. Transport of GlyHisLys, Extracellular, encoded by SLC15A1 or SLC15A2.
- H+ [extracellular] + Glycyl-Lysyl-Cysteine [extracellular] <=> H+ [cytosol] + Glycyl-Lysyl-Cysteine [cytosol]. Transport of GlyLysCys, Extracellular, encoded by SLC15A1 or SLC15A2.
- H+ [extracellular] + Glycyl-Lysyl-Phenylalanine [extracellular] <=> H+ [cytosol] + Glycyl-Lysyl-Phenylalanine [cytosol]. Transport of GlyLysPhe, Extracellular, encoded by SLC15A1 or SLC15A2.
- H+ [extracellular] + Glycyl-Tyrosyl-Lysine [extracellular] <=> H+ [cytosol] + Glycyl-Tyrosyl-Lysine [cytosol]. Transport of GlyTyrLys, Extracellular, encoded by SLC15A1 or SLC15A2.
- H+ [extracellular] + Glycyl-Valyl-Histidine [extracellular] <=> H+ [cytosol] + Glycyl-Valyl-Histidine [cytosol]. Transport of GlyValHis, Extracellular, encoded by SLC15A1 or SLC15A2.
- H+ [extracellular] + Histidyl-Arginyl-Cysteine [extracellular] <=> H+ [cytosol] + Histidyl-Arginyl-Cysteine [cytosol]. Transport of HisArgCys, Extracellular, encoded by SLC15A1 or SLC15A2.
- H+ [extracellular] + Histidyl-Arginyl-Serine [extracellular] <=> H+ [cytosol] + Histidyl-Arginyl-Serine [cytosol]. Transport of HisArgSer, Extracellular, encoded by SLC15A1 or SLC15A2.
- H+ [extracellular] + Histidyl-Aspartate [extracellular] <=> H+ [cytosol] + Histidyl-Aspartate [cytosol]. Transport of HisAsp, Extracellular, encoded by SLC15A1 or SLC15A2.
- H+ [extracellular] + Histidyl-Cystyl-Cysteine [extracellular] <=> H+ [cytosol] + Histidyl-Cystyl-Cysteine [cytosol]. Transport of HisCysCys, Extracellular, encoded by SLC15A1 or SLC15A2.
- H+ [extracellular] + Histidyl-Glutaminyl-Alanine [extracellular] <=> H+ [cytosol] + Histidyl-Glutaminyl-Alanine [cytosol]. Transport of HisGlnAla, Extracellular, encoded by SLC15A1 or SLC15A2.
- H+ [extracellular] + Histidyl-Glutamate [extracellular] <=> H+ [cytosol] + Histidyl-Glutamate [cytosol]. Transport of HisGlu, Extracellular, encoded by SLC15A1 or SLC15A2.
- H+ [extracellular] + Histidyl-Glutamyl-Glutamine [extracellular] <=> H+ [cytosol] + Histidyl-Glutamyl-Glutamine [cytosol]. Transport of HisGluGln, Extracellular, encoded by SLC15A1 or SLC15A2.
- H+ [extracellular] + Histidyl-Lysyl-Lysine [extracellular] <=> H+ [cytosol] + Histidyl-Lysyl-Lysine [cytosol]. Transport of HisGlyLys, Extracellular, encoded by SLC15A1 or SLC15A2.
- H+ [extracellular] + Histidyl-Histidyl-Lysine [extracellular] <=> H+ [cytosol] + Histidyl-Histidyl-Lysine [cytosol]. Transport of HisHisLys, Extracellular, encoded by SLC15A1 or SLC15A2.
- H+ [extracellular] + Histidyl-Lysyl-Alanine [extracellular] <=> H+ [cytosol] + Histidyl-Lysyl-Alanine [cytosol]. Transport of HisLysAla, Extracellular, encoded by SLC15A1 or SLC15A2.
- H+ [extracellular] + Histidyl-Lysyl-Glutamate [extracellular] <=> H+ [cytosol] + Histidyl-Lysyl-Glutamate [cytosol]. Transport of HisLysGlu, Extracellular, encoded by SLC15A1 or SLC15A2.
- H+ [extracellular] + Histidyl-Lysyl-Isoleucine [extracellular] <=> H+ [cytosol] + Histidyl-Lysyl-Isoleucine [cytosol]. Transport of HisLysIle, Extracellular, encoded by SLC15A1 or SLC15A2.
- H+ [extracellular] + Histidyl-Lysyl-Threonine [extracellular] <=> H+ [cytosol] + Histidyl-Lysyl-Threonine [cytosol]. Transport of HisLysThr, Extracellular, encoded by SLC15A1 or SLC15A2.
- H+ [extracellular] + Histidyl-Lysyl-Valine [extracellular] <=> H+ [cytosol] + Histidyl-Lysyl-Valine [cytosol]. Transport of HisLysVal, Extracellular, encoded by SLC15A1 or SLC15A2.
- H+ [extracellular] + Histidyl-Methionine [extracellular] <=> H+ [cytosol] + Histidyl-Methionine [cytosol]. Transport of HisMet, Extracellular, encoded by SLC15A1 or SLC15A2.
- H+ [extracellular] + Histidyl-Methionyl-Glutamine [extracellular] <=> H+ [cytosol] + Histidyl-Methionyl-Glutamine [cytosol]. Transport of HisMetGln, Extracellular, encoded by SLC15A1 or SLC15A2.
- H+ [extracellular] + Histidyl-Phenylalanyl-Arginine [extracellular] <=> H+ [cytosol] + Histidyl-Phenylalanyl-Arginine [cytosol]. Transport of HisPheArg, Extracellular, encoded by SLC15A1 or SLC15A2.
- H+ [extracellular] + Histidyl-Prolyl-Lysine [extracellular] <=> H+ [cytosol] + Histidyl-Prolyl-Lysine [cytosol]. Transport of HisProLys, Extracellular, encoded by SLC15A1 or SLC15A2.
- H+ [extracellular] + Histidyl-Tryptophanyl-Histidine [extracellular] <=> H+ [cytosol] + Histidyl-Tryptophanyl-Histidine [cytosol]. Transport of HisTrpHis, Extracellular, encoded by SLC15A1 or SLC15A2.
- H+ [extracellular] + Isoleucyl-Arginyl-Isoleucine [extracellular] <=> H+ [cytosol] + Isoleucyl-Arginyl-Isoleucine [cytosol]. Transport of IleArgIle, Extracellular, encoded by SLC15A1 or SLC15A2.
- H+ [extracellular] + Isoleucyl-Asparaginyl-Histidine [extracellular] <=> H+ [cytosol] + Isoleucyl-Asparaginyl-Histidine [cytosol]. Transport of IleAsnHis, Extracellular, encoded by SLC15A1 or SLC15A2.
- H+ [extracellular] + Isolecyl-Aspartate [extracellular] <=> H+ [cytosol] + Isolecyl-Aspartate [cytosol]. Transport of IleAsp, Extracellular, encoded by SLC15A1 or SLC15A2.
- H+ [extracellular] + Isolecyl-Glutaminyl-Glutamate [extracellular] <=> H+ [cytosol] + Isolecyl-Glutaminyl-Glutamate [cytosol]. Transport of IleGlnGlu, Extracellular, encoded by SLC15A1 or SLC15A2.
- H+ [extracellular] + Isolecyl-Glycyl-Arginine [extracellular] <=> H+ [cytosol] + Isolecyl-Glycyl-Arginine [cytosol]. Transport of IleGlyArg, Extracellular, encoded by SLC15A1 or SLC15A2.
- H+ [extracellular] + Isolecyl-Prolyl-Lysine [extracellular] <=> H+ [cytosol] + Isolecyl-Prolyl-Lysine [cytosol]. Transport of IleProLys, Extracellular, encoded by SLC15A1 or SLC15A2.
- H+ [extracellular] + Isolecyl-Seryl-Arginine [extracellular] <=> H+ [cytosol] + Isolecyl-Seryl-Arginine [cytosol]. Transport of IleSerArg, Extracellular, encoded by SLC15A1 or SLC15A2.
- H+ [extracellular] + Isolecyl-Tryptophanyl-Tyrosine [extracellular] <=> H+ [cytosol] + Isolecyl-Tryptophanyl-Tyrosine [cytosol]. Transport of IleTrpTyr, Extracellular, encoded by SLC15A1 or SLC15A2.
- H+ [extracellular] + Leucyl-Alanyl-Arginine [extracellular] <=> H+ [cytosol] + Leucyl-Alanyl-Arginine [cytosol]. Transport of LeuAlaArg, Extracellular, encoded by SLC15A1 or SLC15A2.
- H+ [extracellular] + Leucyl-Asparaginyl-Aspartate [extracellular] <=> H+ [cytosol] + Leucyl-Asparaginyl-Aspartate [cytosol]. Transport of LeuAsnAsp, Extracellular, encoded by SLC15A1 or SLC15A2.
- H+ [extracellular] + Leucyl-Aspartyl-Lysine [extracellular] <=> H+ [cytosol] + Leucyl-Aspartyl-Lysine [cytosol]. Transport of LeuAspLys, Extracellular, encoded by SLC15A1 or SLC15A2.
- H+ [extracellular] + Leucyl-Leucyl-Tryptophan [extracellular] <=> H+ [cytosol] + Leucyl-Leucyl-Tryptophan [cytosol]. Transport of LeuLeuTrp, Extracellular, encoded by SLC15A1 or SLC15A2.
- H+ [extracellular] + Leucyl-Proline [extracellular] <=> H+ [cytosol] + Leucyl-Proline [cytosol]. Transport of LeuPro, Extracellular, encoded by SLC15A1 or SLC15A2.
- H+ [extracellular] + Leucyl-Prolyl-Arginine [extracellular] <=> H+ [cytosol] + Leucyl-Prolyl-Arginine [cytosol]. Transport of LeuProArg, Extracellular, encoded by SLC15A1 or SLC15A2.
- H+ [extracellular] + Leucyl-Seryl-Tryptophan [extracellular] <=> H+ [cytosol] + Leucyl-Seryl-Tryptophan [cytosol]. Transport of LeuSerTrp, Extracellular, encoded by SLC15A1 or SLC15A2.
- H+ [extracellular] + Leucyl-Tryptophan [extracellular] <=> H+ [cytosol] + Leucyl-Tryptophan [cytosol]. Transport of LeuTrp, Extracellular, encoded by SLC15A1 or SLC15A2.
- H+ [extracellular] + Leucyl-Tryptophanyl-Arginine [extracellular] <=> H+ [cytosol] + Leucyl-Tryptophanyl-Arginine [cytosol]. Transport of LeuTrpArg, Extracellular, encoded by SLC15A1 or SLC15A2.
- H+ [extracellular] + Leucyl-Tyrosyl-Tyrosine [extracellular] <=> H+ [cytosol] + Leucyl-Tyrosyl-Tyrosine [cytosol]. Transport of Leutyrtyr, Extracellular, encoded by SLC15A1 or SLC15A2.
- H+ [extracellular] + Leucyl-Valine [extracellular] <=> H+ [cytosol] + Leucyl-Valine [cytosol]. Transport of LeuVal, Extracellular, encoded by SLC15A1 or SLC15A2.
- H+ [extracellular] + Lysyl-Arginyl-Leucine [extracellular] <=> H+ [cytosol] + Lysyl-Arginyl-Leucine [cytosol]. Transport of LysArgLeu, Extracellular, encoded by SLC15A1 or SLC15A2.
- H+ [extracellular] + Lysyl-Cysteinyl-Histidine [extracellular] <=> H+ [cytosol] + Lysyl-Cysteinyl-Histidine [cytosol]. Transport of LysCysHis, Extracellular, encoded by SLC15A1 or SLC15A2.
- H+ [extracellular] + Lysyl-Glutaminyl-Phenylalanine [extracellular] <=> H+ [cytosol] + Lysyl-Glutaminyl-Phenylalanine [cytosol]. Transport of LysGlnPhe, Extracellular, encoded by SLC15A1 or SLC15A2.
- H+ [extracellular] + Lysyl-Glutamyl-Glutamate [extracellular] <=> H+ [cytosol] + Lysyl-Glutamyl-Glutamate [cytosol]. Transport of LysGluGlu, Extracellular, encoded by SLC15A1 or SLC15A2.
- H+ [extracellular] + Lysyl-Lysyl-Lysine [extracellular] <=> H+ [cytosol] + Lysyl-Lysyl-Lysine [cytosol]. Transport of LysLysLys, Extracellular, encoded by SLC15A1 or SLC15A2.
- H+ [extracellular] + Lysyl-Phenylalanyl-Isoleucine [extracellular] <=> H+ [cytosol] + Lysyl-Phenylalanyl-Isoleucine [cytosol]. Transport of LysPheIle, Extracellular, encoded by SLC15A1 or SLC15A2.
- H+ [extracellular] + Lysyl-Tryptophanyl-Arginine [extracellular] <=> H+ [cytosol] + Lysyl-Tryptophanyl-Arginine [cytosol]. Transport of LysTrpArg, Extracellular, encoded by SLC15A1 or SLC15A2.
- H+ [extracellular] + Lysyl-Tyrosyl-Isoleucine [extracellular] <=> H+ [cytosol] + Lysyl-Tyrosyl-Isoleucine [cytosol]. Transport of LysTyrIle, Extracellular, encoded by SLC15A1 or SLC15A2.
- H+ [extracellular] + Lysyl-Valyl-Phenylalanine [extracellular] <=> H+ [cytosol] + Lysyl-Valyl-Phenylalanine [cytosol]. Transport of LysValPhe, Extracellular, encoded by SLC15A1 or SLC15A2.
- H+ [extracellular] + Lysyl-Valyl-Tryptophan [extracellular] <=> H+ [cytosol] + Lysyl-Valyl-Tryptophan [cytosol]. Transport of LysValTrp, Extracellular, encoded by SLC15A1 or SLC15A2.
- H+ [extracellular] + Methionyl-Arginyl-Leucine [extracellular] <=> H+ [cytosol] + Methionyl-Arginyl-Leucine [cytosol]. Transport of MetArgLeu, Extracellular, encoded by SLC15A1 or SLC15A2.
- H+ [extracellular] + Methionyl-Asparaginyl-Tyrosine [extracellular] <=> H+ [cytosol] + Methionyl-Asparaginyl-Tyrosine [cytosol]. Transport of MetAsnTyr, Extracellular, encoded by SLC15A1 or SLC15A2.
- H+ [extracellular] + Methionyl-Glutaminyl-Tyrosine [extracellular] <=> H+ [cytosol] + Methionyl-Glutaminyl-Tyrosine [cytosol]. Transport of MetGlnTyr, Extracellular, encoded by SLC15A1 or SLC15A2.
- H+ [extracellular] + Methionyl-Glycyl-Arginine [extracellular] <=> H+ [cytosol] + Methionyl-Glycyl-Arginine [cytosol]. Transport of MetGlyArg, Extracellular, encoded by SLC15A1 or SLC15A2.
- H+ [extracellular] + Methionyl-Histidyl-Lysine [extracellular] <=> H+ [cytosol] + Methionyl-Histidyl-Lysine [cytosol]. Transport of MetHisLys, Extracellular, encoded by SLC15A1 or SLC15A2.
- H+ [extracellular] + Methionyl-Methionyl-Isoleucine [extracellular] <=> H+ [cytosol] + Methionyl-Methionyl-Isoleucine [cytosol]. Transport of MetMetIle, Extracellular, encoded by SLC15A1 or SLC15A2.
- H+ [extracellular] + Methionyl-Phenylalanyl-Arginine [extracellular] <=> H+ [cytosol] + Methionyl-Phenylalanyl-Arginine [cytosol]. Transport of MetPheArg, Extracellular, encoded by SLC15A1 or SLC15A2.
- H+ [extracellular] + Methionyl-Tryptophanyl-Phenylalanine [extracellular] <=> H+ [cytosol] + Methionyl-Tryptophanyl-Phenylalanine [cytosol]. Transport of MetTrpPhe, Extracellular, encoded by SLC15A1 or SLC15A2.
- H+ [extracellular] + Phenylalanyl-Asparaginyl-Methionine [extracellular] <=> H+ [cytosol] + Phenylalanyl-Asparaginyl-Methionine [cytosol]. Transport of PheAsnMet, Extracellular, encoded by SLC15A1 or SLC15A2.
- H+ [extracellular] + Phenylalanyl-Aspartate [extracellular] <=> H+ [cytosol] + Phenylalanyl-Aspartate [cytosol]. Transport of PheAsp, Extracellular, encoded by SLC15A1 or SLC15A2.
- H+ [extracellular] + Phenylalanyl-Glutaminyl-Phenylalanine [extracellular] <=> H+ [cytosol] + Phenylalanyl-Glutaminyl-Phenylalanine [cytosol]. Transport of PheGlnPhe, Extracellular, encoded by SLC15A1 or SLC15A2.
- H+ [extracellular] + Phenylalanyl-Leucine [extracellular] <=> H+ [cytosol] + Phenylalanyl-Leucine [cytosol]. Transport of PheLeu, Extracellular, encoded by SLC15A1 or SLC15A2.
- H+ [extracellular] + Phenylalanyl-Leucyl-Aspartate [extracellular] <=> H+ [cytosol] + Phenylalanyl-Leucyl-Aspartate [cytosol]. Transport of PheLeuAsp, Extracellular, encoded by SLC15A1 or SLC15A2.
- H+ [extracellular] + Phenylalanyl-Leucyl-Histidine [extracellular] <=> H+ [cytosol] + Phenylalanyl-Leucyl-Histidine [cytosol]. Transport of PheLeuHis, Extracellular, encoded by SLC15A1 or SLC15A2.
- H+ [extracellular] + Phenylalanyl-Lysyl-Alanine [extracellular] <=> H+ [cytosol] + Phenylalanyl-Lysyl-Alanine [cytosol]. Transport of PheLysAla, Extracellular, encoded by SLC15A1 or SLC15A2.
- H+ [extracellular] + Phenylalanyl-Lysyl-Proline [extracellular] <=> H+ [cytosol] + Phenylalanyl-Lysyl-Proline [cytosol]. Transport of PheLysPro, Extracellular, encoded by SLC15A1 or SLC15A2.
- H+ [extracellular] + Phenylalanyl-Phenylalanine [extracellular] <=> H+ [cytosol] + Phenylalanyl-Phenylalanine [cytosol]. Transport of PhePhe, Extracellular, encoded by SLC15A1 or SLC15A2.
- H+ [extracellular] + Phenylalanyl-Phenylalaninyl-Asparagine [extracellular] <=> H+ [cytosol] + Phenylalanyl-Phenylalaninyl-Asparagine [cytosol]. Transport of PhePheAsn, Extracellular, encoded by SLC15A1 or SLC15A2.
- H+ [extracellular] + Phenylalanyl-Phenylalaninyl-Threonine [extracellular] <=> H+ [cytosol] + Phenylalanyl-Phenylalaninyl-Threonine [cytosol]. Transport of PhePheThr, Extracellular, encoded by SLC15A1 or SLC15A2.
- H+ [extracellular] + Phenylalanyl-Prolyl-Arginine [extracellular] <=> H+ [cytosol] + Phenylalanyl-Prolyl-Arginine [cytosol]. Transport of PheProArg, Extracellular, encoded by SLC15A1 or SLC15A2.
- H+ [extracellular] + Phenylalanyl-Seryl-Tryptophan [extracellular] <=> H+ [cytosol] + Phenylalanyl-Seryl-Tryptophan [cytosol]. Transport of PheSerTrp, Extracellular, encoded by SLC15A1 or SLC15A2.
- H+ [extracellular] + Phenylalanyl-Threonyl-Lysine [extracellular] <=> H+ [cytosol] + Phenylalanyl-Threonyl-Lysine [cytosol]. Transport of PheThrLys, Extracellular, encoded by SLC15A1 or SLC15A2.
- H+ [extracellular] + Phenylalanyl-Tryptophanyl-Leucine [extracellular] <=> H+ [cytosol] + Phenylalanyl-Tryptophanyl-Leucine [cytosol]. Transport of PheTrpLeu, Extracellular, encoded by SLC15A1 or SLC15A2.
- H+ [extracellular] + Phenylalanyl-Tyrosine [extracellular] <=> H+ [cytosol] + Phenylalanyl-Tyrosine [cytosol]. Transport of Phetyr, Extracellular, encoded by SLC15A1 or SLC15A2.
- H+ [extracellular] + Phenylalanyl-Tyrosinyl-Glutamine [extracellular] <=> H+ [cytosol] + Phenylalanyl-Tyrosinyl-Glutamine [cytosol]. Transport of PheTyrGln, Extracellular, encoded by SLC15A1 or SLC15A2.
- H+ [extracellular] + Phenylalanyl-Tyrosinyl-Lysine [extracellular] <=> H+ [cytosol] + Phenylalanyl-Tyrosinyl-Lysine [cytosol]. Transport of PheTyrLys, Extracellular, encoded by SLC15A1 or SLC15A2.
- H+ [extracellular] + Prolyl-Arginyl-Aspartate [extracellular] <=> H+ [cytosol] + Prolyl-Arginyl-Aspartate [cytosol]. Transport of ProArgAsp, Extracellular, encoded by SLC15A1 or SLC15A2.